One subsystem of Path2Models BMID000000142663, a genome-scale metabolic model of Glaciecola psychrophila 170: 4 reactions and 3 genes.
The model assigns no subsystems; reactions are grouped by the KEGG pathway of their KEGG reaction, so a group may be only a fragment of its pathway. Arrows are two-way because the pipeline did not curate directions.

reaction | equation | compartment | EC | gene rule | PMID
Homogentisate:oxygen 1,2-oxidoreductase (decyclizing) | H(+) + 4-maleylacetoacetate <-> homogentisate + dioxygen | intracellular | 1.13.11.5 | C427_2176 | -
4-fumarylacetoacetate fumarylhydrolase | H2O + 4-fumarylacetoacetate(2-) <-> H(+) + acetoacetate + fumarate(2-) | intracellular | 3.7.1.2 | C427_2175 | -
2-phenylacetamide amidohydrolase | H(+) + H2O + 2-phenylacetamide <-> H(+) + NH4(+) + phenylacetate | intracellular | 3.5.1.4 | C427_0751 | -
R05551 | H2O + acrylamide <-> acrylate + NH4(+) | intracellular | 3.5.1.4, 3.5.1.49 | C427_0751 | -

Subsystem: Styrene degradation